AGORA2 Escherichia coli KTE56: Vitamin B2 metabolism
Organism: Escherichia coli KTE56
15 reactions and 18 genes.

reaction | equation | compartment | EC | gene rule | PMID
DB4PS: 3,4-Dihydroxy-2-butanone-4-phosphate synthase | D-ribulose 5-phosphate(2-) -> 3,4-dihydroxy-2-butanone 4-phosphate + Formate + H+ | cytosol | 4.1.99.12 | 1182663.3.1033_6.peg | -
RBFSa: riboflavin synthase | 4-(1-D-Ribitylamino)-5-aminouracil + 3,4-dihydroxy-2-butanone 4-phosphate -> 6,7-Dimethyl-8-(1-D-ribityl)lumazine + 2 H2O + phosphate | cytosol | 2.5.1.9 | 1182663.3.2911_8.peg | -
RBFSb: riboflavin synthase | 2 6,7-Dimethyl-8-(1-D-ribityl)lumazine -> 4-(1-D-Ribitylamino)-5-aminouracil + Riboflavin | cytosol | 2.5.1.9 | 1182663.3.4263_10.peg | -
RBF5PT: CTP:riboflavin 5-phosphotransferase | CTP + Riboflavin <-> CDP + FMN + H+ | cytosol | - | WP_001300387.1 | -
FMNAT: FMN Adenylyltransferase | ATP + FMN + H+ -> FAD + Diphosphate | cytosol | 2.7.7.2 | 1182663.3.2544_19_17.peg | -
FMNRx: FMN reductase | FMN + H+ + NADH -> Reduced FMN + NAD+ | cytosol | 1.5.1.29 | WP_001028083.1 or A1SK_RS05555 | -
RBFK: Riboflavin Kinase | ATP + Riboflavin -> ADP + FMN + H+ | cytosol | 2.7.1.26 | 1182663.3.2544_19_17.peg | -
DHPPDA2: diaminohydroxyphosphoribosylaminopryrimidine deaminase (25drapp) | 2,5-Diamino-6-(ribosylamino)-4-(3H)-pyrimidinone 5-phosphate + H2O + H+ -> 5-Amino-6-(5-phosphoribosylamino)uracil + Ammonium | cytosol | 3.5.4.26 | 1182663.3.2910_2_5.peg | -
APRAUR: 5-amino-6-(5-phosphoribosylamino)uracil reductase | 5-Amino-6-(5-phosphoribosylamino)uracil + H+ + NADPH -> 5-Amino-6-(5-phosphoribitylamino)uracil + NADP+ | cytosol | 1.1.1.193 | 1182663.3.2910_2_5.peg | -
PMDPHT: pyrimidine phosphatase | 5-Amino-6-(5-phosphoribitylamino)uracil + H2O -> 4-(1-D-Ribitylamino)-5-aminouracil + phosphate | cytosol | 3.1.3.- | - | -
FERO: Ferroxidase | 4 Fe2+ + 4 H+ + O2 -> 4 Fe3+ + 2 H2O | cytosol | 1.16.3.1 | A1SK_RS06410 | -
GTPCII: GTP cyclohydrolase II | GTP + 3 H2O -> 2,5-Diamino-6-hydroxy-4-(5-phosphoribosylamino)-pyrimidine + Formate + 2 H+ + Diphosphate | cytosol | 3.5.4.25 | 1182663.3.3813.peg | -
DHPPDA: diaminohydroxyphosphoribosylaminopyrimidine deaminase | 2,5-Diamino-6-hydroxy-4-(5-phosphoribosylamino)-pyrimidine + H2O + H+ -> 5-Amino-6-(5-phosphoribosylamino)uracil + Ammonium | cytosol | 3.5.4.26 | (A1SK_RS08250 and A1SK_RS08250) or (WP_001556198.1 or A1SK_RS17905) | -
GTPDPK: GTP diphosphokinase | ATP + GTP -> AMP + Guanosine 3-diphosphate 5-triphosphate + H+ | cytosol | 2.7.6.5 | A1SK_RS18305 or A1SK_RS13850 or WP_000226815.1 | -
NTD5_a: 5-Nucleotidase (dTMP) | H2O + NMN -> phosphate + N-Ribosylnicotinamide | cytosol | 3.1.3.35, 3.1.3.5, 3.1.3.89 | A1SK_RS07925 or A1SK_RS11890 | -